Transport, periplasmatic in Escherichia coli 2871950 (part 1 of 6)
Subsystem of AGORA2 Escherichia coli 2871950, a genome-scale metabolic model of Escherichia coli 2871950, version 2.01. It holds 1152 reactions.

reaction | equation | compartment | EC | gene rule | PMID
15DAPtex: 1,5-Diaminopentane diffusion extracellular to periplasm | 1,5-Diaminopentane [extracellular space] <-> 1,5-Diaminopentane [periplasm] | several | - | - | -
CADVtpp: Lysine/Cadaverine antiporter, periplasmatic | 1,5-Diaminopentane [cytosol] + H+ [periplasm] + L-lysine [periplasm] <-> 1,5-Diaminopentane [periplasm] + H+ [cytosol] + L-lysine [cytosol] | several | - | - | -
LYSt2rpp: L-lysine reversible transport via proton symport, periplasmatic | H+ [periplasm] + L-lysine [periplasm] <-> H+ [cytosol] + L-lysine [cytosol] | several | - | - | -
LYSt3pp: L-lysine transport out via proton antiport (cytoplasm to extracellular), periplasmatic | H+ [periplasm] + L-lysine [cytosol] -> H+ [cytosol] + L-lysine [periplasm] | several | - | - | -
LYS_Ltex: L-lysine diffusion extracellular to periplasm | L-lysine [extracellular space] <-> L-lysine [periplasm] | several | - | - | -
15DAPtpp: 1,5-Diaminopentane (cadaverine) export, periplasmatic | 1,5-Diaminopentane [cytosol] -> 1,5-Diaminopentane [periplasm] | several | - | - | -
1HIBUPGLU_Stex: 1-hydroxy S-ibuprofen-glucuronide diffusion extracellular to periplasm | 1-hydroxy S-ibuprofen-glucuronide [extracellular space] <-> 1-hydroxy S-ibuprofen-glucuronide [periplasm] | several | - | - | -
1HIBUPGLU_St2pp: Glucuronate transport in via proton symport (in),1-hydroxy S-ibuprofen-glucuronide, periplasmatic | 1-hydroxy S-ibuprofen-glucuronide [periplasm] + H+ [periplasm] -> 1-hydroxy S-ibuprofen-glucuronide [cytosol] + H+ [cytosol] | several | - | - | -
1HIBUP_Stepp: beta-glucuronidase reaction product export,1-hydroxy S-ibuprofen, periplasmatic | 1-hydroxy S-ibuprofen [cytosol] -> 1-hydroxy S-ibuprofen [periplasm] | several | - | - | -
1HIBUP_Stex: 1-hydroxy S-ibuprofen diffusion extracellular to periplasm | 1-hydroxy S-ibuprofen [extracellular space] <-> 1-hydroxy S-ibuprofen [periplasm] | several | - | - | -
1HMDGLUCtex: 1-OH-midazolam-glucuronide diffusion extracellular to periplasm | 1-OH-midazolam-glucuronide [extracellular space] <-> 1-OH-midazolam-glucuronide [periplasm] | several | - | - | -
1HMDGLUCt2pp: Glucuronate transport in via proton symport 1-OH-midazolam-glucuronide, periplasmatic | 1-OH-midazolam-glucuronide [periplasm] + H+ [periplasm] -> 1-OH-midazolam-glucuronide [cytosol] + H+ [cytosol] | several | - | - | -
1OHMDZtepp: beta-glucuronidase reaction product export 1-OH-midazolam, periplasmatic | 1-OH-midazolam [cytosol] -> 1-OH-midazolam [periplasm] | several | - | - | -
1OHMDZtex: 1-OH-midazolam diffusion extracellular to periplasm | 1-OH-midazolam [extracellular space] <-> 1-OH-midazolam [periplasm] | several | - | - | -
2DDGLCNtex: 2-Dehydro-3-deoxy-D-gluconate diffusion extracellular to periplasm | 2-Dehydro-3-deoxy-D-gluconate [extracellular space] <-> 2-Dehydro-3-deoxy-D-gluconate [periplasm] | several | - | - | -
DDGLCNt2rpp: 2-dehydro-3-deoxy-D-gluconate transport via proton symport, reversible, periplasmatic | 2-Dehydro-3-deoxy-D-gluconate [periplasm] + H+ [periplasm] <-> 2-Dehydro-3-deoxy-D-gluconate [cytosol] + H+ [cytosol] | several | - | - | -
2DMMQ8tex: 2-Demethylmenaquinone 8 diffusion extracellular to periplasm | 2-Demethylmenaquinone 8 [extracellular space] <-> 2-Demethylmenaquinone 8 [periplasm] | several | - | - | -
2DMMQ8abcpp: 2-Demethylmenaquinone 8 uptake via ABC transporter, periplasmatic | 2-Demethylmenaquinone 8 [periplasm] + ATP [cytosol] + H2O [cytosol] -> 2-Demethylmenaquinone 8 [cytosol] + ADP [cytosol] + H+ [cytosol] + phosphate [cytosol] | several | - | - | -
2HATVACIDGLUCtex: 2-hydroxy-atorvastatin-acyl-glucuronide diffusion extracellular to periplasm | 2-hydroxy-atorvastatin-acyl-glucuronide [extracellular space] <-> 2-hydroxy-atorvastatin-acyl-glucuronide [periplasm] | several | - | - | -
2HATVACIDGLUCt2pp: Glucuronate transport in via proton symport 2-hydroxy-atorvastatin-acyl-glucuronide, periplasmatic | 2-hydroxy-atorvastatin-acyl-glucuronide [periplasm] + H+ [periplasm] -> 2-hydroxy-atorvastatin-acyl-glucuronide [cytosol] + H+ [cytosol] | several | - | - | -
2HATVACIDtepp: beta-glucuronidase reaction product export 2-hydroxy-atorvastatin-acid / ortho-hydroxy-atorvastatin acid, periplasmatic | 2-hydroxy-atorvastatin-acid / ortho-hydroxy-atorvastatin acid [cytosol] -> 2-hydroxy-atorvastatin-acid / ortho-hydroxy-atorvastatin acid [periplasm] | several | - | - | -
2HATVACIDtex: 2-hydroxy-atorvastatin-acid / ortho-hydroxy-atorvastatin acid diffusion extracellular to periplasm | 2-hydroxy-atorvastatin-acid / ortho-hydroxy-atorvastatin acid [extracellular space] <-> 2-hydroxy-atorvastatin-acid / ortho-hydroxy-atorvastatin acid [periplasm] | several | - | - | -
2HATVLACGLUCtex: 2-hydroxy-atorvastatin-lactone-glucuronide diffusion extracellular to periplasm | 2-hydroxy-atorvastatin-lactone-glucuronide [extracellular space] <-> 2-hydroxy-atorvastatin-lactone-glucuronide [periplasm] | several | - | - | -
2HATVLACGLUCt2pp: Glucuronate transport in via proton symport 2-hydroxy-atorvastatin-lactone-glucuronide, periplasmatic | 2-hydroxy-atorvastatin-lactone-glucuronide [periplasm] + H+ [periplasm] -> 2-hydroxy-atorvastatin-lactone-glucuronide [cytosol] + H+ [cytosol] | several | - | - | -
2HATVLACtepp: beta-glucuronidase reaction product export 2-hydroxy-atorvastatin-lactone / ortho-hydroxy-atorvastatin lactone, periplasmatic | 2-hydroxy-atorvastatin-lactone / ortho-hydroxy-atorvastatin lactone [cytosol] -> 2-hydroxy-atorvastatin-lactone / ortho-hydroxy-atorvastatin lactone [periplasm] | several | - | - | -
2HATVLACtex: 2-hydroxy-atorvastatin-lactone / ortho-hydroxy-atorvastatin lactone diffusion extracellular to periplasm | 2-hydroxy-atorvastatin-lactone / ortho-hydroxy-atorvastatin lactone [extracellular space] <-> 2-hydroxy-atorvastatin-lactone / ortho-hydroxy-atorvastatin lactone [periplasm] | several | - | - | -
2HIBUPGLU_Stex: 2-hydroxy S-ibuprofen-glucuronide diffusion extracellular to periplasm | 2-hydroxy S-ibuprofen-glucuronide [extracellular space] <-> 2-hydroxy S-ibuprofen-glucuronide [periplasm] | several | - | - | -
2HIBUPGLU_St2pp: Glucuronate transport in via proton symport (in),2-hydroxy S-ibuprofen-glucuronide, periplasmatic | 2-hydroxy S-ibuprofen-glucuronide [periplasm] + H+ [periplasm] -> 2-hydroxy S-ibuprofen-glucuronide [cytosol] + H+ [cytosol] | several | - | - | -
2HIBUP_Stepp: beta-glucuronidase reaction product export,2-hydroxy-S-ibuprofen, periplasmatic | 2-hydroxy-S-ibuprofen [cytosol] -> 2-hydroxy-S-ibuprofen [periplasm] | several | - | - | -
2HIBUP_Stex: 2-hydroxy-S-ibuprofen diffusion extracellular to periplasm | 2-hydroxy-S-ibuprofen [extracellular space] <-> 2-hydroxy-S-ibuprofen [periplasm] | several | - | - | -
2HYOXPLACtex: 2-Hydroxyphenylacetate diffusion extracellular to periplasm | 2-Hydroxyphenylacetate [extracellular space] <-> 2-Hydroxyphenylacetate [periplasm] | several | - | - | -
2HYOXPLACt2rpp: 2-Hydroxyphenylacetate transport in via proton symport reversible, periplasmatic | 2-Hydroxyphenylacetate [periplasm] + H+ [periplasm] <-> 2-Hydroxyphenylacetate [cytosol] + H+ [cytosol] | several | - | - | -
2OBUTtex: 2-Oxobutanoate diffusion extracellular to periplasm | 2-Oxobutanoate [extracellular space] <-> 2-Oxobutanoate [periplasm] | several | - | - | -
2OBUTt2rpp: 2-Oxobutanoate transport via proton symport, reversible, periplasmatic | 2-Oxobutanoate [periplasm] + H+ [periplasm] <-> 2-Oxobutanoate [cytosol] + H+ [cytosol] | several | - | - | -
2OH_CBZ_GLCtex: 2-Hydroxy Carbamazepine Glucuronide diffusion extracellular to periplasm | 2-Hydroxy Carbamazepine Glucuronide [extracellular space] <-> 2-Hydroxy Carbamazepine Glucuronide [periplasm] | several | - | - | -
2OH_CBZ_GLCt2pp: Glucuronate transport in via proton symport 2-Hydroxy Carbamazepine Glucuronide, periplasmatic | 2-Hydroxy Carbamazepine Glucuronide [periplasm] + H+ [periplasm] -> 2-Hydroxy Carbamazepine Glucuronide [cytosol] + H+ [cytosol] | several | - | - | -
2OH_CBZtepp: beta-glucuronidase reaction product export 2-Hydroxycarbamazepine, periplasmatic | 2-Hydroxycarbamazepine [cytosol] -> 2-Hydroxycarbamazepine [periplasm] | several | - | - | -
2OH_CBZtex: 2-Hydroxycarbamazepine diffusion extracellular to periplasm | 2-Hydroxycarbamazepine [extracellular space] <-> 2-Hydroxycarbamazepine [periplasm] | several | - | - | -
2OH_MTZ_GLCtex: 2-Hydroxymetronidazole Glucuronide diffusion extracellular to periplasm | 2-Hydroxymetronidazole Glucuronide [extracellular space] <-> 2-Hydroxymetronidazole Glucuronide [periplasm] | several | - | - | -
2OH_MTZ_GLCt2pp: Glucuronate transport in via proton symport 2-Hydroxymetronidazole Glucuronide, periplasmatic | 2-Hydroxymetronidazole Glucuronide [periplasm] + H+ [periplasm] -> 2-Hydroxymetronidazole Glucuronide [cytosol] + H+ [cytosol] | several | - | - | -
2OH_MTZtepp: beta-glucuronidase reaction product export 2-Hydroxymetronidazole, periplasmatic | 2-Hydroxymetronidazole [cytosol] -> 2-Hydroxymetronidazole [periplasm] | several | - | - | -
2OH_MTZtex: 2-Hydroxymetronidazole diffusion extracellular to periplasm | 2-Hydroxymetronidazole [extracellular space] <-> 2-Hydroxymetronidazole [periplasm] | several | - | - | -
34DHPHEtex: L-dopa diffusion extracellular to periplasm | L-dopa [extracellular space] <-> L-dopa [periplasm] | several | - | - | -
DOPA34DHPHEtpp: L-Dopa/Dopamine antiport, periplasmatic | L-dopa [periplasm] + Dopamine [cytosol] <-> L-dopa [cytosol] + Dopamine [periplasm] | several | - | - | -
DOPAtex: Dopamine diffusion extracellular to periplasm | Dopamine [extracellular space] <-> Dopamine [periplasm] | several | - | - | -
3HIBUPGLU_Stex: 3-hydroxy S-ibuprofen-glucuronide diffusion extracellular to periplasm | 3-hydroxy S-ibuprofen-glucuronide [extracellular space] <-> 3-hydroxy S-ibuprofen-glucuronide [periplasm] | several | - | - | -
3HIBUPGLU_St2pp: Glucuronate transport in via proton symport (in),3-hydroxy S-ibuprofen-glucuronide, periplasmatic | 3-hydroxy S-ibuprofen-glucuronide [periplasm] + H+ [periplasm] -> 3-hydroxy S-ibuprofen-glucuronide [cytosol] + H+ [cytosol] | several | - | - | -
3HIBUP_Stepp: beta-glucuronidase reaction product export,3-hydroxy S-ibuprofen, periplasmatic | 3-hydroxy S-ibuprofen [cytosol] -> 3-hydroxy S-ibuprofen [periplasm] | several | - | - | -
3HIBUP_Stex: 3-hydroxy S-ibuprofen diffusion extracellular to periplasm | 3-hydroxy S-ibuprofen [extracellular space] <-> 3-hydroxy S-ibuprofen [periplasm] | several | - | - | -
3MEACMPtepp: beta-glucuronidase reaction product export 3-methoxy-acetaminophen, periplasmatic | 3-methoxy-acetaminophen [cytosol] -> 3-methoxy-acetaminophen [periplasm] | several | - | - | -
3MEACMPtex: 3-methoxy-acetaminophen diffusion extracellular to periplasm | 3-methoxy-acetaminophen [extracellular space] <-> 3-methoxy-acetaminophen [periplasm] | several | - | - | -
3OH_CBZ_GLCtex: 3-Hydroxy Carbamazepine Glucuronide diffusion extracellular to periplasm | 3-Hydroxy Carbamazepine Glucuronide [extracellular space] <-> 3-Hydroxy Carbamazepine Glucuronide [periplasm] | several | - | - | -
3OH_CBZ_GLCt2pp: Glucuronate transport in via proton symport 3-Hydroxy Carbamazepine Glucuronide, periplasmatic | 3-Hydroxy Carbamazepine Glucuronide [periplasm] + H+ [periplasm] -> 3-Hydroxy Carbamazepine Glucuronide [cytosol] + H+ [cytosol] | several | - | - | -
3OH_CBZtepp: beta-glucuronidase reaction product export 3-Hydroxycarbamazepine, periplasmatic | 3-Hydroxycarbamazepine [cytosol] -> 3-Hydroxycarbamazepine [periplasm] | several | - | - | -
3OH_CBZtex: 3-Hydroxycarbamazepine diffusion extracellular to periplasm | 3-Hydroxycarbamazepine [extracellular space] <-> 3-Hydroxycarbamazepine [periplasm] | several | - | - | -
3OH_DLOR_GLCtex: 3-Hydroxydesloratadine Glucuronide diffusion extracellular to periplasm | 3-Hydroxydesloratadine Glucuronide [extracellular space] <-> 3-Hydroxydesloratadine Glucuronide [periplasm] | several | - | - | -
3OH_DLOR_GLCt2pp: Glucuronate transport in via proton symport 3-Hydroxydesloratadine Glucuronide, periplasmatic | 3-Hydroxydesloratadine Glucuronide [periplasm] + H+ [periplasm] -> 3-Hydroxydesloratadine Glucuronide [cytosol] + H+ [cytosol] | several | - | - | -
3OH_DLORtepp: beta-glucuronidase reaction product export 3-Hydroxydesloratadine, periplasmatic | 3-Hydroxydesloratadine [cytosol] -> 3-Hydroxydesloratadine [periplasm] | several | - | - | -
3OH_DLORtex: 3-Hydroxydesloratadine diffusion extracellular to periplasm | 3-Hydroxydesloratadine [extracellular space] <-> 3-Hydroxydesloratadine [periplasm] | several | - | - | -
3OH_MDEA_GLCtex: 3-Hydroxy N-Desethylamiodarone Glucuronide (3-Hydroxy_MDEA_Glc) (M15) diffusion extracellular to periplasm | 3-Hydroxy N-Desethylamiodarone Glucuronide (3-Hydroxy_MDEA_Glc) (M15) [extracellular space] <-> 3-Hydroxy N-Desethylamiodarone Glucuronide (3-Hydroxy_MDEA_Glc) (M15) [periplasm] | several | - | - | -
3OH_MDEA_GLCt2pp: Glucuronate transport in via proton symport 3-Hydroxy N-Desethylamiodarone Glucuronide (3-Hydroxy_MDEA_Glc) (M15), periplasmatic | 3-Hydroxy N-Desethylamiodarone Glucuronide (3-Hydroxy_MDEA_Glc) (M15) [periplasm] + H+ [periplasm] -> 3-Hydroxy N-Desethylamiodarone Glucuronide (3-Hydroxy_MDEA_Glc) (M15) [cytosol] + H+ [cytosol] | several | - | - | -
3OH_MDEAtepp: beta-glucuronidase reaction product export 3-Hydroxy N-Desethylamiodarone (3-Hydroxy_MDEA) (M8), periplasmatic | 3-Hydroxy N-Desethylamiodarone (3-Hydroxy_MDEA) (M8) [cytosol] -> 3-Hydroxy N-Desethylamiodarone (3-Hydroxy_MDEA) (M8) [periplasm] | several | - | - | -
3OH_MDEAtex: 3-Hydroxy N-Desethylamiodarone (3-Hydroxy_MDEA) (M8) diffusion extracellular to periplasm | 3-Hydroxy N-Desethylamiodarone (3-Hydroxy_MDEA) (M8) [extracellular space] <-> 3-Hydroxy N-Desethylamiodarone (3-Hydroxy_MDEA) (M8) [periplasm] | several | - | - | -
3OH_MXN_GLCtex: 3-Hydroxymorphinan O-Glucuronide diffusion extracellular to periplasm | 3-Hydroxymorphinan O-Glucuronide [extracellular space] <-> 3-Hydroxymorphinan O-Glucuronide [periplasm] | several | - | - | -
3OH_MXN_GLCt2pp: Glucuronate transport in via proton symport 3-Hydroxymorphinan O-Glucuronide, periplasmatic | 3-Hydroxymorphinan O-Glucuronide [periplasm] + H+ [periplasm] -> 3-Hydroxymorphinan O-Glucuronide [cytosol] + H+ [cytosol] | several | - | - | -
3OH_MXNtepp: beta-glucuronidase reaction product export 3-Hydroxymorphinan, periplasmatic | 3-Hydroxymorphinan [cytosol] -> 3-Hydroxymorphinan [periplasm] | several | - | - | -
3OH_MXNtex: 3-Hydroxymorphinan diffusion extracellular to periplasm | 3-Hydroxymorphinan [extracellular space] <-> 3-Hydroxymorphinan [periplasm] | several | - | - | -
4ABUTtex: 4-Aminobutanoate diffusion extracellular to periplasm | 4-Aminobutanoate [extracellular space] <-> 4-Aminobutanoate [periplasm] | several | - | - | -
ABUTt2pp: 4-aminobutyrate reversible transport in via proton symport, irreversible, periplasmatic | 4-Aminobutanoate [periplasm] + H+ [periplasm] -> 4-Aminobutanoate [cytosol] + H+ [cytosol] | several | - | - | -
GLUABUTt7pp: 4-aminobutyrate/glutamate antiport, periplasmatic | 4-Aminobutanoate [cytosol] + L-glutamate [periplasm] <-> 4-Aminobutanoate [periplasm] + L-glutamate [cytosol] | several | - | - | -
4ABZtex: 4-Aminobenzoate diffusion extracellular to periplasm | 4-Aminobenzoate [extracellular space] <-> 4-Aminobenzoate [periplasm] | several | - | - | -
4ABZt2pp: 4-aminobenzoic acid transport via proton symport, periplasmatic | 4-Aminobenzoate [periplasm] + H+ [periplasm] -> 4-Aminobenzoate [cytosol] + H+ [cytosol] | several | - | - | -
4DH_TPNO_1GLCtex: 4-Dehydroxytempol 1-O-Glucuronide diffusion extracellular to periplasm | 4-Dehydroxytempol 1-O-Glucuronide [extracellular space] <-> 4-Dehydroxytempol 1-O-Glucuronide [periplasm] | several | - | - | -
4DH_TPNO_1GLCt2pp: Glucuronate transport in via proton symport 4-Dehydroxytempol 1-O-Glucuronide, periplasmatic | 4-Dehydroxytempol 1-O-Glucuronide [periplasm] + H+ [periplasm] -> 4-Dehydroxytempol 1-O-Glucuronide [cytosol] + H+ [cytosol] | several | - | - | -
4DH_TPNOtepp: beta-glucuronidase reaction product export 4-Dehydroxytempol, periplasmatic | 4-Dehydroxytempol [cytosol] -> 4-Dehydroxytempol [periplasm] | several | - | - | -
4DH_TPNOtex: 4-Dehydroxytempol diffusion extracellular to periplasm | 4-Dehydroxytempol [extracellular space] <-> 4-Dehydroxytempol [periplasm] | several | - | - | -
4HMDGLUCtex: 4-OH-midazolam-glucuronide diffusion extracellular to periplasm | 4-OH-midazolam-glucuronide [extracellular space] <-> 4-OH-midazolam-glucuronide [periplasm] | several | - | - | -
4HMDGLUCt2pp: Glucuronate transport in via proton symport 4-OH-midazolam-glucuronide, periplasmatic | 4-OH-midazolam-glucuronide [periplasm] + H+ [periplasm] -> 4-OH-midazolam-glucuronide [cytosol] + H+ [cytosol] | several | - | - | -
4OHMDZtepp: beta-glucuronidase reaction product export 4-OH-midazolam, periplasmatic | 4-OH-midazolam [cytosol] -> 4-OH-midazolam [periplasm] | several | - | - | -
4OHMDZtex: 4-OH-midazolam diffusion extracellular to periplasm | 4-OH-midazolam [extracellular space] <-> 4-OH-midazolam [periplasm] | several | - | - | -
4OH_DCF_GLCtex: 4-Hydroxydiclofenac Glucuronide diffusion extracellular to periplasm | 4-Hydroxydiclofenac Glucuronide [extracellular space] <-> 4-Hydroxydiclofenac Glucuronide [periplasm] | several | - | - | -
4OH_DCF_GLCt2pp: Glucuronate transport in via proton symport 4-Hydroxydiclofenac Glucuronide, periplasmatic | 4-Hydroxydiclofenac Glucuronide [periplasm] + H+ [periplasm] -> 4-Hydroxydiclofenac Glucuronide [cytosol] + H+ [cytosol] | several | - | - | -
4OH_DCFtepp: beta-glucuronidase reaction product export 4-Hydroxydiclofenac, periplasmatic | 4-Hydroxydiclofenac [cytosol] -> 4-Hydroxydiclofenac [periplasm] | several | - | - | -
4OH_DCFtex: 4-Hydroxydiclofenac diffusion extracellular to periplasm | 4-Hydroxydiclofenac [extracellular space] <-> 4-Hydroxydiclofenac [periplasm] | several | - | - | -
4OH_KP_GLCtex: 4-Hydroxybenzyl Ketoprofen Glucuronide diffusion extracellular to periplasm | 4-Hydroxybenzyl Ketoprofen Glucuronide [extracellular space] <-> 4-Hydroxybenzyl Ketoprofen Glucuronide [periplasm] | several | - | - | -
4OH_KP_GLCt2pp: Glucuronate transport in via proton symport 4-Hydroxybenzyl Ketoprofen Glucuronide, periplasmatic | 4-Hydroxybenzyl Ketoprofen Glucuronide [periplasm] + H+ [periplasm] -> 4-Hydroxybenzyl Ketoprofen Glucuronide [cytosol] + H+ [cytosol] | several | - | - | -
4OH_KPtepp: beta-glucuronidase reaction product export 4-Hydroxybenzyl Ketoprofen, periplasmatic | 4-Hydroxybenzyl Ketoprofen [cytosol] -> 4-Hydroxybenzyl Ketoprofen [periplasm] | several | - | - | -
4OH_KPtex: 4-Hydroxybenzyl Ketoprofen diffusion extracellular to periplasm | 4-Hydroxybenzyl Ketoprofen [extracellular space] <-> 4-Hydroxybenzyl Ketoprofen [periplasm] | several | - | - | -
4OH_LEVOLE_GLCtex: 4-Hydroxy Levamisole Glucuronide diffusion extracellular to periplasm | 4-Hydroxy Levamisole Glucuronide [extracellular space] <-> 4-Hydroxy Levamisole Glucuronide [periplasm] | several | - | - | -
4OH_LEVOLE_GLCt2pp: Glucuronate transport in via proton symport 4-Hydroxy Levamisole Glucuronide, periplasmatic | 4-Hydroxy Levamisole Glucuronide [periplasm] + H+ [periplasm] -> 4-Hydroxy Levamisole Glucuronide [cytosol] + H+ [cytosol] | several | - | - | -
4OH_LEVOLEtepp: beta-glucuronidase reaction product export 4-Hydroxy Levamisole (M1), periplasmatic | 4-Hydroxy Levamisole (M1) [cytosol] -> 4-Hydroxy Levamisole (M1) [periplasm] | several | - | - | -
4OH_LEVOLEtex: 4-Hydroxy Levamisole (M1) diffusion extracellular to periplasm | 4-Hydroxy Levamisole (M1) [extracellular space] <-> 4-Hydroxy Levamisole (M1) [periplasm] | several | - | - | -
4OH_METH_GLCtex: 4-Hydroxymethamphetamine Glucuronide diffusion extracellular to periplasm | 4-Hydroxymethamphetamine Glucuronide [extracellular space] <-> 4-Hydroxymethamphetamine Glucuronide [periplasm] | several | - | - | -
4OH_METH_GLCt2pp: Glucuronate transport in via proton symport 4-Hydroxymethamphetamine Glucuronide, periplasmatic | 4-Hydroxymethamphetamine Glucuronide [periplasm] + H+ [periplasm] -> 4-Hydroxymethamphetamine Glucuronide [cytosol] + H+ [cytosol] | several | - | - | -
4OH_METHtepp: beta-glucuronidase reaction product export 4-Hydroxymethamphetamine, periplasmatic | 4-Hydroxymethamphetamine [cytosol] -> 4-Hydroxymethamphetamine [periplasm] | several | - | - | -
4OH_METHtex: 4-Hydroxymethamphetamine diffusion extracellular to periplasm | 4-Hydroxymethamphetamine [extracellular space] <-> 4-Hydroxymethamphetamine [periplasm] | several | - | - | -
4OH_PROPL_GLCtex: 4-Hydroxypropranolol Glucuronide diffusion extracellular to periplasm | 4-Hydroxypropranolol Glucuronide [extracellular space] <-> 4-Hydroxypropranolol Glucuronide [periplasm] | several | - | - | -
4OH_PROPL_GLCt2pp: Glucuronate transport in via proton symport 4-Hydroxypropranolol Glucuronide, periplasmatic | 4-Hydroxypropranolol Glucuronide [periplasm] + H+ [periplasm] -> 4-Hydroxypropranolol Glucuronide [cytosol] + H+ [cytosol] | several | - | - | -
4OH_PROPLtepp: beta-glucuronidase reaction product export 4-Hydroxypropanolol, periplasmatic | 4-Hydroxypropanolol [cytosol] -> 4-Hydroxypropanolol [periplasm] | several | - | - | -
4OH_PROPLtex: 4-Hydroxypropanolol diffusion extracellular to periplasm | 4-Hydroxypropanolol [extracellular space] <-> 4-Hydroxypropanolol [periplasm] | several | - | - | -
4OH_TRZ_GLCtex: 4-Hydroxy Triazolam Glucuronide diffusion extracellular to periplasm | 4-Hydroxy Triazolam Glucuronide [extracellular space] <-> 4-Hydroxy Triazolam Glucuronide [periplasm] | several | - | - | -
4OH_TRZ_GLCt2pp: Glucuronate transport in via proton symport 4-Hydroxy Triazolam Glucuronide, periplasmatic | 4-Hydroxy Triazolam Glucuronide [periplasm] + H+ [periplasm] -> 4-Hydroxy Triazolam Glucuronide [cytosol] + H+ [cytosol] | several | - | - | -
4OH_TRZtepp: beta-glucuronidase reaction product export 4-Hydroxytriazolam, periplasmatic | 4-Hydroxytriazolam [cytosol] -> 4-Hydroxytriazolam [periplasm] | several | - | - | -
4OH_TRZtex: 4-Hydroxytriazolam diffusion extracellular to periplasm | 4-Hydroxytriazolam [extracellular space] <-> 4-Hydroxytriazolam [periplasm] | several | - | - | -
4OH_VCZ_GLCtex: 4-Hydroxyvoriconazole Glucuronide diffusion extracellular to periplasm | 4-Hydroxyvoriconazole Glucuronide [extracellular space] <-> 4-Hydroxyvoriconazole Glucuronide [periplasm] | several | - | - | -
4OH_VCZ_GLCt2pp: Glucuronate transport in via proton symport 4-Hydroxyvoriconazole Glucuronide, periplasmatic | 4-Hydroxyvoriconazole Glucuronide [periplasm] + H+ [periplasm] -> 4-Hydroxyvoriconazole Glucuronide [cytosol] + H+ [cytosol] | several | - | - | -
4OH_VCZtepp: beta-glucuronidase reaction product export 4-Hydroxyvoriconazole, periplasmatic | 4-Hydroxyvoriconazole [cytosol] -> 4-Hydroxyvoriconazole [periplasm] | several | - | - | -
4OH_VCZtex: 4-Hydroxyvoriconazole diffusion extracellular to periplasm | 4-Hydroxyvoriconazole [extracellular space] <-> 4-Hydroxyvoriconazole [periplasm] | several | - | - | -
5ASAtex: 5-aminosalicylic acid (Mesalamine) diffusion extracellular to periplasm | 5-Aminosalicylic Acid (Mesalamine) [extracellular space] <-> 5-Aminosalicylic Acid (Mesalamine) [periplasm] | several | - | - | -
5ASAppp: 5-aminosalicylic acid permease, periplasmatic | 5-Aminosalicylic Acid (Mesalamine) [periplasm] <-> 5-Aminosalicylic Acid (Mesalamine) [cytosol] | several | - | - | -
5FURAtex: 5-Fluorouracil diffusion extracellular to periplasm | 5-Fluorouracil [extracellular space] <-> 5-Fluorouracil [periplasm] | several | - | - | -
5FURAtpp: 5-Fluorouracil transport via Faciliated Diffusion, periplasmatic | 5-Fluorouracil [periplasm] <-> 5-Fluorouracil [cytosol] | several | - | - | -
5MTHFtex: 5-Methyltetrahydrofolate diffusion extracellular to periplasm | 5-Methyltetrahydrofolate [extracellular space] <-> 5-Methyltetrahydrofolate [periplasm] | several | - | - | -
5OHFVSGLUtex: 5-hydroxy-fluvastatin-glucuronide diffusion extracellular to periplasm | 5-hydroxy-fluvastatin-glucuronide [extracellular space] <-> 5-hydroxy-fluvastatin-glucuronide [periplasm] | several | - | - | -
5OHFVSGLUt2pp: Glucuronate transport in via proton symport 5-hydroxy-fluvastatin-glucuronide, periplasmatic | 5-hydroxy-fluvastatin-glucuronide [periplasm] + H+ [periplasm] -> 5-hydroxy-fluvastatin-glucuronide [cytosol] + H+ [cytosol] | several | - | - | -
5OHFVStepp: beta-glucuronidase reaction product export 5-hydroxy-fluvastatin, periplasmatic | 5-hydroxy-fluvastatin [cytosol] -> 5-hydroxy-fluvastatin [periplasm] | several | - | - | -
5OHFVStex: 5-hydroxy-fluvastatin diffusion extracellular to periplasm | 5-hydroxy-fluvastatin [extracellular space] <-> 5-hydroxy-fluvastatin [periplasm] | several | - | - | -
5OH_SULFP_GLCtex: 5-Hydroxy-Sulfapyridine-O-Glucuronide diffusion extracellular to periplasm | 5-Hydroxy-Sulfapyridine-O-Glucuronide [extracellular space] <-> 5-Hydroxy-Sulfapyridine-O-Glucuronide [periplasm] | several | - | - | -
5OH_SULFP_GLCt2pp: Glucuronate transport in via proton symport 5-Hydroxy-Sulfapyridine-O-Glucuronide, periplasmatic | 5-Hydroxy-Sulfapyridine-O-Glucuronide [periplasm] + H+ [periplasm] -> 5-Hydroxy-Sulfapyridine-O-Glucuronide [cytosol] + H+ [cytosol] | several | - | - | -
5OH_SULFPtepp: beta-glucuronidase reaction product export 5-Hydroxy-Sulfapyridine, periplasmatic | 5-Hydroxy-Sulfapyridine [cytosol] -> 5-Hydroxy-Sulfapyridine [periplasm] | several | - | - | -
5OH_SULFPtex: 5-Hydroxy-Sulfapyridine diffusion extracellular to periplasm | 5-Hydroxy-Sulfapyridine [extracellular space] <-> 5-Hydroxy-Sulfapyridine [periplasm] | several | - | - | -
6BHGLZGLCtex: 6-beta-OH-gliclazide-glucuronide diffusion extracellular to periplasm | 6-beta-OH-gliclazide-glucuronide [extracellular space] <-> 6-beta-OH-gliclazide-glucuronide [periplasm] | several | - | - | -
6BHGLZGLCt2pp: Glucuronate transport in via proton symport 6-beta-OH-gliclazide-glucuronide, periplasmatic | 6-beta-OH-gliclazide-glucuronide [periplasm] + H+ [periplasm] -> 6-beta-OH-gliclazide-glucuronide [cytosol] + H+ [cytosol] | several | - | - | -
6BHGLZtepp: beta-glucuronidase reaction product export 6-beta-OH-gliclazide, periplasmatic | 6-beta-OH-gliclazide [cytosol] -> 6-beta-OH-gliclazide [periplasm] | several | - | - | -
6BHGLZtex: 6-beta-OH-gliclazide diffusion extracellular to periplasm | 6-beta-OH-gliclazide [extracellular space] <-> 6-beta-OH-gliclazide [periplasm] | several | - | - | -
6OHFVSGLUtex: 6-hydroxy-fluvastatin-glucuronide diffusion extracellular to periplasm | 6-hydroxy-fluvastatin-glucuronide [extracellular space] <-> 6-hydroxy-fluvastatin-glucuronide [periplasm] | several | - | - | -
6OHFVSGLUt2pp: Glucuronate transport in via proton symport 6-hydroxy-fluvastatin-glucuronide, periplasmatic | 6-hydroxy-fluvastatin-glucuronide [periplasm] + H+ [periplasm] -> 6-hydroxy-fluvastatin-glucuronide [cytosol] + H+ [cytosol] | several | - | - | -
6OHFVStepp: beta-glucuronidase reaction product export 6-hydroxy-fluvastatin, periplasmatic | 6-hydroxy-fluvastatin [cytosol] -> 6-hydroxy-fluvastatin [periplasm] | several | - | - | -
6OHFVStex: 6-hydroxy-fluvastatin diffusion extracellular to periplasm | 6-hydroxy-fluvastatin [extracellular space] <-> 6-hydroxy-fluvastatin [periplasm] | several | - | - | -
7A_CZPtex: 7-Aminoclonazepam diffusion extracellular to periplasm | 7-Aminoclonazepam [extracellular space] <-> 7-Aminoclonazepam [periplasm] | several | - | - | -
7BHGLZGLCtex: 7-beta-OH-gliclazide-glucuronide diffusion extracellular to periplasm | 7-beta-OH-gliclazide-glucuronide [extracellular space] <-> 7-beta-OH-gliclazide-glucuronide [periplasm] | several | - | - | -
7BHGLZGLCt2pp: Glucuronate transport in via proton symport (in),7-beta-OH-gliclazide-glucuronide, periplasmatic | 7-beta-OH-gliclazide-glucuronide [periplasm] + H+ [periplasm] -> 7-beta-OH-gliclazide-glucuronide [cytosol] + H+ [cytosol] | several | - | - | -
7BHGLZtepp: beta-glucuronidase reaction product export,7-beta-OH-gliclazide, periplasmatic | 7-beta-OH-gliclazide [cytosol] -> 7-beta-OH-gliclazide [periplasm] | several | - | - | -
7BHGLZtex: 7-beta-OH-gliclazide diffusion extracellular to periplasm | 7-beta-OH-gliclazide [extracellular space] <-> 7-beta-OH-gliclazide [periplasm] | several | - | - | -
7DHCDCHOLtex: 7-Dehydrochenodeoxycholate diffusion extracellular to periplasm | 7-Dehydrochenodeoxycholate [extracellular space] <-> 7-Dehydrochenodeoxycholate [periplasm] | several | - | - | -
7OCHOLATEtex: 3alpha,12alpha-Dihydroxy-7-oxo-5beta-cholanate diffusion extracellular to periplasm | 3alpha,12alpha-Dihydroxy-7-oxo-5beta-cholanate [extracellular space] <-> 3alpha,12alpha-Dihydroxy-7-oxo-5beta-cholanate [periplasm] | several | - | - | -
BIACt4pp: Bile acid transport, 7-Dehydrocholate, periplasmatic | 3alpha,12alpha-Dihydroxy-7-oxo-5beta-cholanate [periplasm] + H+ [periplasm] <-> 3alpha,12alpha-Dihydroxy-7-oxo-5beta-cholanate [cytosol] + H+ [cytosol] | several | - | - | -
7OH_EFV_GLCtex: 7-hydroxy-Efavirenz Glucuronide diffusion extracellular to periplasm | 7-hydroxy-Efavirenz Glucuronide [extracellular space] <-> 7-hydroxy-Efavirenz Glucuronide [periplasm] | several | - | - | -
7OH_EFV_GLCt2pp: Glucuronate transport in via proton symport 7-hydroxy-Efavirenz Glucuronide, periplasmatic | 7-hydroxy-Efavirenz Glucuronide [periplasm] + H+ [periplasm] -> 7-hydroxy-Efavirenz Glucuronide [cytosol] + H+ [cytosol] | several | - | - | -
7OH_EFVtepp: beta-glucuronidase reaction product export 7-hydroxy-Efavirenz, periplasmatic | 7-hydroxy-Efavirenz [cytosol] -> 7-hydroxy-Efavirenz [periplasm] | several | - | - | -
7OH_EFVtex: 7-hydroxy-Efavirenz diffusion extracellular to periplasm | 7-hydroxy-Efavirenz [extracellular space] <-> 7-hydroxy-Efavirenz [periplasm] | several | - | - | -
814DIOH_EFV_GLCtex: 8,14-Dihydroxyefavirenz Glucuronide diffusion extracellular to periplasm | 8,14-Dihydroxyefavirenz Glucuronide [extracellular space] <-> 8,14-Dihydroxyefavirenz Glucuronide [periplasm] | several | - | - | -
814DIOH_EFV_GLCt2pp: Glucuronate transport in via proton symport 8 14-Dihydroxyefavirenz Glucuronide, periplasmatic | 8,14-Dihydroxyefavirenz Glucuronide [periplasm] + H+ [periplasm] -> 8,14-Dihydroxyefavirenz Glucuronide [cytosol] + H+ [cytosol] | several | - | - | -
814DIOH_EFVtepp: beta-glucuronidase reaction product export 8 14-Dihydroxyefavirenz, periplasmatic | 8,14-Dihydroxyefavirenz [cytosol] -> 8,14-Dihydroxyefavirenz [periplasm] | several | - | - | -
814DIOH_EFVtex: 8,14-Dihydroxyefavirenz diffusion extracellular to periplasm | 8,14-Dihydroxyefavirenz [extracellular space] <-> 8,14-Dihydroxyefavirenz [periplasm] | several | - | - | -
8OH_EFV_GLCtex: 8-hydroxy-Efavirenz Glucuronide diffusion extracellular to periplasm | 8-hydroxy-Efavirenz Glucuronide [extracellular space] <-> 8-hydroxy-Efavirenz Glucuronide [periplasm] | several | - | - | -
8OH_EFV_GLCt2pp: Glucuronate transport in via proton symport 8-hydroxy-Efavirenz Glucuronide, periplasmatic | 8-hydroxy-Efavirenz Glucuronide [periplasm] + H+ [periplasm] -> 8-hydroxy-Efavirenz Glucuronide [cytosol] + H+ [cytosol] | several | - | - | -
8OH_EFVtepp: beta-glucuronidase reaction product export 8-hydroxy-Efavirenz, periplasmatic | 8-hydroxy-Efavirenz [cytosol] -> 8-hydroxy-Efavirenz [periplasm] | several | - | - | -
8OH_EFVtex: 8-hydroxy-Efavirenz diffusion extracellular to periplasm | 8-hydroxy-Efavirenz [extracellular space] <-> 8-hydroxy-Efavirenz [periplasm] | several | - | - | -
AC5ASAppp: N-Acetyl-5-Aminosalicylic Acid permease, periplasmatic | N-Acetyl-5-Aminosalicylic Acid [cytosol] <-> N-Acetyl-5-Aminosalicylic Acid [periplasm] | several | - | - | -
AC5ASAtex: N-Acetyl-5-Aminosalicylic Acid diffusion extracellular to periplasm | N-Acetyl-5-Aminosalicylic Acid [extracellular space] <-> N-Acetyl-5-Aminosalicylic Acid [periplasm] | several | - | - | -
ACACtex: acetoacetate diffusion extracellular to periplasm | Acetoacetate [extracellular space] <-> Acetoacetate [periplasm] | several | - | - | -
ACACt2pp: Acetoacetate Transport via Proton Symport, periplasmatic | Acetoacetate [periplasm] + H+ [periplasm] <-> Acetoacetate [cytosol] + H+ [cytosol] | several | - | - | -
ACALDtex: acetaldehyde diffusion extracellular to periplasm | Acetaldehyde [extracellular space] <-> Acetaldehyde [periplasm] | several | - | - | -
ACALDtpp: Acetaldehyde Reversible Transport, periplasmatic | Acetaldehyde [periplasm] <-> Acetaldehyde [cytosol] | several | - | - | -
ACGAMtex: N-acetyl-D-glucosamine diffusion extracellular to periplasm | N-acetyl-D-glucosamine [extracellular space] <-> N-acetyl-D-glucosamine [periplasm] | several | - | - | -
ACGAptspp: N-Acetyl-D-glucosamine transport via PEP:Pyr PTS, periplasmatic | N-acetyl-D-glucosamine [periplasm] + Phosphoenolpyruvate [cytosol] -> N-acetyl-D-glucosamine 6-phosphate(2-) [cytosol] + Pyruvate [cytosol] | several | - | - | -
ACISNZDppp: N-Acetylisoniazid permease, periplasmatic | N-Acetylisoniazid [cytosol] <-> N-Acetylisoniazid [periplasm] | several | - | - | -
ACISNZDtex: N-Acetylisoniazid diffusion extracellular to periplasm | N-Acetylisoniazid [extracellular space] <-> N-Acetylisoniazid [periplasm] | several | - | - | -
ACMPGLUtex: Acetaminophen glucuronide diffusion extracellular to periplasm | Acetaminophen glucuronide [extracellular space] <-> Acetaminophen glucuronide [periplasm] | several | - | - | -
ACMPGLUt2pp: Glucuronate transport in via proton symport Acetaminophen glucuronide, periplasmatic | Acetaminophen glucuronide [periplasm] + H+ [periplasm] -> Acetaminophen glucuronide [cytosol] + H+ [cytosol] | several | - | - | -
ACMP_GLCtex: Acetaminophen Glucuronide diffusion extracellular to periplasm | Acetaminophen Glucuronide [extracellular space] <-> Acetaminophen Glucuronide [periplasm] | several | - | - | -
ACMP_GLCt2pp: Glucuronate transport in via proton symport Acetaminophen Glucuronide, periplasmatic | Acetaminophen Glucuronide [periplasm] + H+ [periplasm] -> Acetaminophen Glucuronide [cytosol] + H+ [cytosol] | several | - | - | -
ACMPtepp: beta-glucuronidase reaction product export Acetaminophen, periplasmatic | acetaminophen/ paracetamol [cytosol] -> acetaminophen/ paracetamol [periplasm] | several | - | - | -
ACMPtex: acetaminophen/ paracetamol diffusion extracellular to periplasm | acetaminophen/ paracetamol [extracellular space] <-> acetaminophen/ paracetamol [periplasm] | several | - | - | -
AC_AMN_B_GLY_GLCtex: Acetyl 4-Aminobenzoylglycine Glucuronide diffusion extracellular to periplasm | Acetyl 4-Aminobenzoylglycine Glucuronide [extracellular space] <-> Acetyl 4-Aminobenzoylglycine Glucuronide [periplasm] | several | - | - | -
AC_AMN_B_GLY_GLCt2pp: Glucuronate transport in via proton symport Acetyl 4-Aminobenzoylglycine Glucuronide, periplasmatic | Acetyl 4-Aminobenzoylglycine Glucuronide [periplasm] + H+ [periplasm] -> Acetyl 4-Aminobenzoylglycine Glucuronide [cytosol] + H+ [cytosol] | several | - | - | -
AC_AMN_B_GLYtepp: beta-glucuronidase reaction product export Acetyl 4-Aminobenzoylglycine, periplasmatic | Acetyl 4-Aminobenzoylglycine [cytosol] -> Acetyl 4-Aminobenzoylglycine [periplasm] | several | - | - | -
AC_AMN_B_GLYtex: Acetyl 4-Aminobenzoylglycine diffusion extracellular to periplasm | Acetyl 4-Aminobenzoylglycine [extracellular space] <-> Acetyl 4-Aminobenzoylglycine [periplasm] | several | - | - | -
ACtex: acetate diffusion extracellular to periplasm | Acetate [extracellular space] <-> Acetate [periplasm] | several | - | - | -
ACtrpp: acetate transporter, periplasmatic | Acetate [periplasm] <-> Acetate [cytosol] | several | - | - | -
ADNtex: Adenosine diffusion extracellular to periplasm | Adenosine [extracellular space] <-> Adenosine [periplasm] | several | - | - | -
ADNCNT3tcpp: Adenosine Transport Cnt3, periplasmatic | Adenosine [periplasm] + H+ [periplasm] <-> Adenosine [cytosol] + H+ [cytosol] | several | - | - | -
ADOCBLtex: Adenosylcobalamin diffusion extracellular to periplasm | Adenosylcobalamin [extracellular space] <-> Adenosylcobalamin [periplasm] | several | - | - | -
ADOCBLabcpp: Adenosylcobalamin transport via ABC system, periplasmatic | Adenosylcobalamin [periplasm] + ATP [cytosol] + H2O [cytosol] -> Adenosylcobalamin [cytosol] + ADP [cytosol] + H+ [cytosol] + phosphate [cytosol] | several | - | - | -
CBLTDepp: Release of B12 by SIMPle Diffusion, periplasmatic | Adenosylcobalamin [cytosol] -> Adenosylcobalamin [periplasm] | several | - | - | -
AKGtex: 2-Oxoglutarate diffusion extracellular to periplasm | 2-Oxoglutarate [extracellular space] <-> 2-Oxoglutarate [periplasm] | several | - | - | -
AKGt2rpp: 2-oxoglutarate reversible transport via symport, periplasmatic | 2-Oxoglutarate [periplasm] + H+ [periplasm] <-> 2-Oxoglutarate [cytosol] + H+ [cytosol] | several | - | - | -